purine deoxyribonucleosides degradation II in an organism or community that the file does not name
Subsystem of B_producta (DriesClose/Validation-PaRMMoSaHN), a genome-scale metabolic model of an organism or community that the file does not name. It holds 13 reactions and 5 genes.

- H2O + H+ + Adenosine -> NH3 + Inosine in the cytosol. Adenosine aminohydrolase (EC 3.5.4.4), encoded by OCPOBL_11065 or OCPOBL_15875.
- Phosphate + Inosine <-> Ribose 1-phosphate + HYXN in the cytosol. inosine:phosphate alpha-D-ribosyltransferase (EC 2.4.2.1), encoded by OCPOBL_05455 or OCPOBL_14015 or OCPOBL_15865.
- Phosphate + Deoxyinosine <-> HYXN + deoxyribose-1-phosphate in the cytosol. Deoxyinosine:orthophosphate ribosyltransferase (EC 2.4.2.1), encoded by OCPOBL_05455 or OCPOBL_14015 or OCPOBL_15865.
- Phosphate + Deoxyguanosine <-> Guanine + deoxyribose-1-phosphate in the cytosol. Deoxyguanosine:orthophosphate ribosyltransferase (EC 2.4.2.1), encoded by OCPOBL_05455 or OCPOBL_14015 or OCPOBL_15865.
- Phosphate + Guanosine <-> Ribose 1-phosphate + Guanine in the cytosol. guanosine:phosphate alpha-D-ribosyltransferase (EC 2.4.2.1), encoded by OCPOBL_05455 or OCPOBL_14015 or OCPOBL_15865.
- Phosphate + Adenosine <-> Adenine + Ribose 1-phosphate in the cytosol. Adenosine:phosphate alpha-D-ribosyltransferase (EC 2.4.2.1), encoded by OCPOBL_05455 or OCPOBL_14015 or OCPOBL_15865.
- Phosphate + Deoxyadenosine <-> Adenine + deoxyribose-1-phosphate in the cytosol. Deoxyadenosine:orthophosphate ribosyltransferase (EC 2.4.2.1), encoded by OCPOBL_05455 or OCPOBL_14015 or OCPOBL_15865.
- Phosphate + Deoxyuridine <-> Uracil + deoxyribose-1-phosphate in the cytosol. deoxyuridine:orthophosphate 2-deoxy-D-ribosyltransferase (EC 2.4.2.1), encoded by OCPOBL_05455 or OCPOBL_14015 or OCPOBL_15865.
- Phosphate + Nebularine <-> Ribose 1-phosphate + Purine in the cytosol. purine-nucleoside:phosphate ribosyltransferase (EC 2.4.2.1), encoded by OCPOBL_05455 or OCPOBL_14015 or OCPOBL_15865.
- Phosphate + N-Ribosylnicotinamide -> H+ + Ribose 1-phosphate + Nicotinamide in the cytosol. N-Ribosylnicotinamide:orthophosphate ribosyltransferase (EC 2.4.2.1), encoded by OCPOBL_05455 or OCPOBL_14015 or OCPOBL_15865.
- Phosphate + Nicotinate D-ribonucleoside -> H+ + Ribose 1-phosphate + Niacin in the cytosol. Nicotinate D-ribonucleoside:orthophosphate ribosyltransferase (EC 2.4.2.1), encoded by OCPOBL_05455 or OCPOBL_14015 or OCPOBL_15865.
- Phosphate + Xanthosine -> Ribose 1-phosphate + XAN in the cytosol. Xanthosine:orthophosphate ribosyltransferase (EC 2.4.2.1), encoded by OCPOBL_05455 or OCPOBL_14015 or OCPOBL_15865.
- H2O + H+ + Deoxyadenosine -> NH3 + Deoxyinosine in the cytosol. Deoxyadenosine aminohydrolase (EC 3.5.4.4), encoded by OCPOBL_11065 or OCPOBL_15875.

Genes: OCPOBL_11065, OCPOBL_15875, OCPOBL_05455, OCPOBL_14015, OCPOBL_15865